Streptomycin biosynthesis in Rhodanobacter denitrificans
Subsystem of KBase model GCF_000230695.2, a genome-scale metabolic model of Rhodanobacter denitrificans. It holds 6 reactions and 7 genes.
The model file names no subsystems; reactions are grouped by the subsystem or pathway that their identifiers have in BiGG, VMH, KEGG or MetaCyc, so a group may be only a fragment of its pathway.

1. dTTP:alpha-D-glucose-1-phosphate thymidylyltransferase (rxn01675_c0), EC 2.7.7.24
   Glucose-1-phosphate + TTP <-> PPi + dTDPglucose  (cytosol)
   Genes: R2APBS1_RS02775

2. dTDPglucose 4,6-hydro-lyase (rxn01997_c0), EC 4.2.1.46
   dTDPglucose -> H2O + dTDP-4-oxo-6-deoxy-D-glucose  (cytosol)
   Genes: R2APBS1_RS17470 and R2APBS1_RS02780

3. dTDP-4-dehydro-6-deoxy-D-glucose 3,5-epimerase (rxn02000_c0), EC 5.1.3.13
   dTDP-4-oxo-6-deoxy-D-glucose <-> dTDP-4-oxo-L-rhamnose  (cytosol)
   Genes: R2APBS1_RS02770

4. dTDP-6-deoxy-L-mannose:NADP+ 4-oxidoreductase (rxn02003_c0), EC 1.1.1.133
   NADP + dTDP-rhamnose <-> NADPH + H+ + dTDP-4-oxo-L-rhamnose  (cytosol)
   Genes: R2APBS1_RS02765

5. 1D-myo-Inositol 3-phosphate phosphohydrolase (rxn00883_c0), EC 3.1.3.25
   H2O + Inositol 3-phosphate -> Phosphate + L-Inositol  (cytosol)
   Genes: R2APBS1_RS15155

6. ATP:D-glucose 6-phosphotransferase (rxn00216_c0), EC 2.7.1.1, 2.7.1.2
   ATP + D-Glucose <-> ADP + H+ + D-glucose-6-phosphate  (cytosol)
   Genes: R2APBS1_RS17200